Lactobacillus casei Lc-10 (Tjmoutinho/Lactobacillus): Riboflavin metabolism
Organism: Lacticaseibacillus casei
3 reactions and 2 genes.
The model file names no subsystems; reactions are grouped by the subsystem or pathway that their identifiers have in BiGG, VMH, KEGG or MetaCyc, so a group may be only a fragment of its pathway.

1. ATP:riboflavin 5'-phosphotransferase, EC 2.7.1.26
   ATP + Riboflavin <=> ADP + FMN + H+  (cytosol)
   Genes: 1051655_._5_._peg_._1564 and 1051655_._5_._peg_._1564

2. ATP:FMN adenylyltransferase, EC 2.7.7.2
   ATP + FMN => PPi + FAD  (cytosol)
   Genes: 1051655_._5_._peg_._1564 and 1051655_._5_._peg_._1564

3. 2,5-Diamino-6-hydroxy-4-(5-phosphoribosylamino)-pyrimidine 2-aminohydrolase, EC 3.5.4.26
   H2O + H+ + 2,5-Diamino-6-(5'-phosphoribosylamino)-4-pyrimidineone => NH3 + 5-Amino-6--5-phosphoribosylaminouracil  (cytosol)
   Genes: 1051655_._5_._peg_._1092